Reactions with no subsystem in Tetrapisispora blattae (strain ATCC 34711 / CBS 6284 / DSM 70876 / NBRC 10599 / NRRL Y-10934 / UCD 77-7)
Subsystem of Path2Models BMID000000142127, a genome-scale metabolic model of Tetrapisispora blattae (strain ATCC 34711 / CBS 6284 / DSM 70876 / NBRC 10599 / NRRL Y-10934 / UCD 77-7). It holds 16 reactions and 24 genes.

- H(+) + thioredoxin + trioxidosulfanidosulfate(1-) + O-acetyl-L-serine zwitterion <-> thioredoxin disulfide + acetate + L-cysteine zwitterion + HSO(3)(-) in the intracellular. O3-acetyl-L-serine:thiosulfate 2-amino-2-carboxyethyltransferase (reducing, L-cysteine-forming) (EC 2.5.1.47, 2.5.1.49, 4.2.99.8), encoded by MCY1.
- citrate <-> acetate + oxaloacetate in the intracellular. citrate oxaloacetate-lyase (forming acetate from the pro-S carboxymethyl group of citrate) (EC 4.1.3.6), encoded by CIT3 or TBLA0D04320.
- CoA + ATP + 3-hydroxypropanoate <-> 3-hydroxypropanoyl-CoA(4-) + ADP + phosphate in the intracellular. R03157 (EC 3.1.2.4, 6.2.1.-), encoded by EHD3.
- pyruvate + 2-Hydroxyethyl-ThPP <-> H(+) + 2-acetyllactate + Thiamine diphosphate in the intracellular. 2-Acetolactate pyruvate-lyase (carboxylating) (EC 2.2.1.6), encoded by ILV6 or ILV2.
- 2 H2O + formaldehyde <-> methanol + hydrogen peroxide in the intracellular. methanol:hydrogen-peroxide oxidoreductase (EC 1.11.1.21, 1.11.1.6, 1.11.1.7), encoded by CTA1.
- isocitrate(3-) <-> citrate in the intracellular. citrate hydroxymutase (EC 4.2.1.3), encoded by ACO1 or ACO2.
- H(+) + 2 Farnesyl diphosphate + NADPH <-> 2 diphosphate(3-) + squalene + NADP(+) in the intracellular. squalene synthase (EC 2.5.1.21), encoded by ERG9.
- CoA + pyruvate + NAD(+) <-> NADH(2-) + CO(2) + acetyl-CoA(4-) in the intracellular. pyruvate:NAD+ 2-oxidoreductase (CoA-acetylating) (EC 1.2.1.-, 1.2.1.51, 1.2.4.1, 1.8.1.4, 2.3.1.12), encoded by PDB1 or LPD1 or PDA1 or LAT1.
- acetyl-CoA(4-) + Carboxybiotin-carboxyl-carrier protein <-> malonyl-CoA(5-) + Holo-[carboxylase] in the intracellular. Acetyl-CoA:carbon-dioxide ligase (ADP-forming) (EC 6.4.1.2), encoded by TBLA0G01810.
- ATP + bicarbonate + Holo-[carboxylase] <-> Carboxybiotin-carboxyl-carrier protein + ADP + phosphate in the intracellular. biotin-carboxyl-carrier-protein:carbon-dioxide ligase (ADP-forming) (EC 6.3.4.14), encoded by TBLA0G01810.
- CoA + 2-oxoglutarate + NAD(+) <-> NADH(2-) + CO(2) + succinyl-CoA(5-) in the intracellular. 2-Oxoglutarate dehydrogenase complex (EC 1.2.1.52, 1.2.4.2, 1.8.1.4, 2.3.1.61), encoded by LPD1 or KGD1 or KGD2.
- 2 H(+) + 2-oxoglutarate + Enzyme N6-(lipoyl)lysine <-> CO(2) + [Dihydrolipoyllysine-residue succinyltransferase] S-succinyldihydrolipoyllysine in the intracellular. 2-oxoglutarate:[dihydrolipoyllysine-residue succinyltransferase]-lipoyllysine 2-oxidoreductase (decarboxylating, acceptor-succinylating) (EC 1.2.4.2), encoded by LPD1 or KGD1 or KGD2.
- NAD(+) + (2R,3S)-3-isopropylmalate(2-) <-> NADH(2-) + CO(2) + 4-methyl-2-oxopentanoate in the intracellular. RXN-13158.c (EC 1.1.1.85), encoded by LEU2.
- AH2 + fumarate(2-) <-> succinate(2-) + an oxidized electron acceptor in the intracellular. succinate:acceptor oxidoreductase (EC 1.3.99.1), encoded by TBLA0A10080 or TIM18 or SDH2 or TBLA0H00360 or SDH4.
- (2S)-2-isopropylmalate(2-) <-> (2R,3S)-3-isopropylmalate(2-) in the intracellular. 3-isopropylmalate dehydratase (EC 4.2.1.33), encoded by LEU1.
- glycine + L-tyrosine zwitterion + L-aspartate(1-) + L-lysinium(1+) + L-threonine zwitterion + L-isoleucine zwitterion + L-leucine zwitterion + L-valine zwitterion + L-argininium(1+) + L-asparagine zwitterion + glutamate(1-) + L-glutamine zwitterion + L-proline + L-histidine zwitterion + L-alanine zwitterion + L-serine + L-cysteine zwitterion + L-methionine zwitterion + L-phenylalanine + L-tryptophan zwitterion + AMP + GMP(3-) + CMP + UMP(2-) + dAMP + dGMP(2-) + dCMP(2-) + dTMP + glycogen + ATP -> ADP + phosphate + biomass in the biomass. BIOMASS_REACTION, no gene assigned.